Path2Models BMID000000141831: Polyketide sugar unit biosynthesis
Organism: Saccharophagus degradans (strain 2-40 / ATCC 43961 / DSM 17024)
3 reactions and 7 genes.
The model assigns no subsystems; reactions are grouped by the KEGG pathway of their KEGG reaction, so a group may be only a fragment of its pathway. Arrows are two-way because the pipeline did not curate directions.

reaction | equation | compartment | EC | gene rule | PMID
MNXR19172_i: dTDP-6-deoxy-L-talose:NADP+ 4-oxidoreductase | H(+) + dTDP-4-dehydro-6-deoxy-L-mannose(2-) + NADPH <=> NADP(+) + dTDP-6-deoxy-beta-L-mannose | intracellular | 1.1.1.133, 1.1.1.134 | SDE_RS05250 [Sde_0997] | -
MNXR5009_i: dTDPglucose 4,6-hydro-lyase | H2O + dTDP-4-dehydro-6-deoxy-alpha-D-glucose <=> dTDP-alpha-D-glucose | intracellular | 4.2.1.46 | rfbB [Sde_2113] or rfbB [Sde_2131] or MetaCyc_GI2M_2150_MONOMER or MetaCyc_GI2M_2168_MONOMER | -
MNXR31449_i: dTTP:alpha-D-glucose-1-phosphate thymidylyltransferase | H(+) + diphosphate(3-) + dTDP-alpha-D-glucose <=> H(+) + dTTP(3-) + alpha-D-glucose 1-phosphate(2-) | intracellular | 2.7.7.24, 2.7.7.33 | rfbA [Sde_2130] or MetaCyc_GI2M_2134_MONOMER or MetaCyc_GI2M_2167_MONOMER | -

Genes: SDE_RS05250, rfbB, MetaCyc_GI2M_2150_MONOMER, MetaCyc_GI2M_2168_MONOMER, rfbA, MetaCyc_GI2M_2134_MONOMER, MetaCyc_GI2M_2167_MONOMER